SRR22360819_bin.13 (ParkinsonLab/Chicken_microbiome): acrylate degradation II
Organism: an organism or community that the file does not name
3 reactions and 1 gene.

- ATP + CoA + Propionate → H+ + AMP + PPi + Propionyl-CoA in the cytosol. Propanoate:CoA ligase (AMP-forming) (EC 6.2.1.17), encoded by k141_5624_3454_5097.
- ATP + Propionate → PPi + Propionyladenylate in the cytosol. ATP:propanoate adenylyltransferase (EC 6.2.1.17), encoded by k141_5624_3454_5097.
- CoA + Propionyladenylate → H+ + AMP + Propionyl-CoA in the cytosol. Propionyladenylate:CoA propionyltransferase (EC 6.2.1.17), encoded by k141_5624_3454_5097.